Organism: Homo sapiens
Category: Metabolic

## Reactions and transport
1. NADH + Dihydroxyacetone phosphate + Hydrogen Ion => NAD + Glycerol 3-phosphate; enzyme: Glycerol-3-phosphate dehydrogenase [NAD(+)], cytoplasmic (GPD1)
2. Arachidonyl-CoA + Glycerol 3-phosphate => Coenzyme A + LPA(20:4(5Z,8Z,11Z,14Z)/0:0); enzyme: Glycerol-3-phosphate acyltransferase 1, mitochondrial (GPAM)
3. Linoleoyl-CoA + LPA(20:4(5Z,8Z,11Z,14Z)/0:0) => Coenzyme A + PA(20:4(5Z,8Z,11Z,14Z)/18:2(9Z,12Z)); enzyme: 1-acyl-sn-glycerol-3-phosphate acyltransferase alpha (AGPAT1)
4. PA(20:4(5Z,8Z,11Z,14Z)/18:2(9Z,12Z)) + Water => DG(20:4(5Z,8Z,11Z,14Z)/18:2(9Z,12Z)/0:0) + Phosphate; enzyme: Phosphatidate phosphatase LPIN1 (LPIN1)
5. DG(20:4(5Z,8Z,11Z,14Z)/18:2(9Z,12Z)/0:0) + Docosadienoyl-CoA => Coenzyme A + TG(20:4(5Z,8Z,11Z,14Z)/18:2(9Z,12Z)/22:2(13Z,16Z)); enzyme: Diacylglycerol O-acyltransferase 1 (DGAT1)

## Linked pathways
Glycolysis via Dihydroxyacetone phosphate

## Proteins
Glycerol-3-phosphate acyltransferase 1, mitochondrial (GPAM, Q9HCL2); Glycerol-3-phosphate dehydrogenase [NAD(+)], cytoplasmic (GPD1, P21695); 1-acyl-sn-glycerol-3-phosphate acyltransferase alpha (AGPAT1, Q99943); Diacylglycerol O-acyltransferase 1 (DGAT1, O75907); Phosphatidate phosphatase LPIN1 (LPIN1, Q14693)

## Metabolites
Arachidonyl-CoA; Coenzyme A; DG(20:4(5Z,8Z,11Z,14Z)/18:2(9Z,12Z)/0:0); Dihydroxyacetone phosphate; Docosadienoyl-CoA; Glycerol 3-phosphate; Hydrogen Ion; LPA(20:4(5Z,8Z,11Z,14Z)/0:0); Linoleoyl-CoA; NAD; NADH; PA(20:4(5Z,8Z,11Z,14Z)/18:2(9Z,12Z)); Phosphate; TG(20:4(5Z,8Z,11Z,14Z)/18:2(9Z,12Z)/22:2(13Z,16Z)); Water

## Description
A triglyceride (TG, triacylglycerol, TAG, or triacylglyceride) is an ester derived from glycerol and three fatty acids. Triglycerides are the main constituents of body fat in humans and other animals, as well as vegetable fat. They are also present in the blood to enable the bidirectional transference of adipose fat and blood glucose from the liver, and are a major component of human skin oils. (Wikipedia) De novo biosynthesis of triglycerides is also known as the phosphatidic acid pathway, and it is mainly associated with the liver and adipose tissue. All membrane-localized enzymes are coloured dark green in the image. First, dihydroxyacetone phosphate (or glycerone phosphate) from glycolysis is used by the cytosolic enzyme glycerol-3-phosphate dehydrogenase [NAD(+)] to synthesize sn-glycerol 3-phosphate. Second, the mitochondrial outer membrane enzyme glycerol-3-phosphate acyltransferase esterifies an acyl-group to the sn-1 position of sn-glycerol 3-phosphate to form 1-acyl-sn-glycerol 3-phosphate (lysophosphatidic acid or LPA). The next three steps are localized to the endoplasmic reticulum membrane. The enzyme 1-acyl-sn-glycerol-3-phosphate acyltransferase converts LPA into phosphatidic acid (1,2-diacyl-sn-glycerol 3-phosphate) by esterifying an acyl-group to the sn-2 position of the glycerol backbone. Next, magnesium-dependent phosphatidate phosphatase catalyzes the conversion of phosphatidic acid into diacylglycerol. Last, the enzyme diacylglycerol O-acyltransferase synthesizes triacylglycerol from diacylglycerol and a fatty acyl-CoA.

## References
PMID 18238778, PMID 21873652, PMID 16214399, PMID 8944226, PMID 24549054, PMID 7772607, PMID 14702039, PMID 17974005

Pathway: De Novo Triacylglycerol Biosynthesis TG(20:4(5Z,8Z,11Z,14Z)/18:2(9Z,12Z)/22:2(13Z,16Z)) (SMP0024863, PW025738)